One subsystem of 2032625.0 (lanl/friendlyNets), a genome-scale metabolic model of Halomonas salipaludis: 4 reactions and 7 genes.
The model file names no subsystems; reactions are grouped by the subsystem or pathway that their identifiers have in BiGG, VMH, KEGG or MetaCyc, so a group may be only a fragment of its pathway.

reaction | equation | compartment | EC | gene rule | PMID
D-fructose-1,6-bisphosphate D-glyceraldehyde-3-phosphate-lyase (glycerone-phosphate-forming) | D-fructose-1,6-bisphosphate <-> Glycerone-phosphate + Glyceraldehyde3-phosphate | cytosol | 4.1.2.13 | WP_095620281.1 or WP_095620288.1 | -
S-(hydroxymethyl)glutathione dehydrogenase | S-(Hydroxymethyl)glutathione + NAD <-> S-Formylglutathione + NADH + H+ | cytosol | 1.-.-.-, 1.1.1.284 | WP_141246984.1 or WP_176475809.1 or WP_095622419.1 | -
S-Formylglutathione hydrolase | H2O + S-Formylglutathione <-> GSH + Formate + H+ | cytosol | 3.1.2.12 | WP_095622420.1 | -
S-(hydroxymethyl)glutathione synthase | GSH + Formaldehyde <-> S-(Hydroxymethyl)glutathione | cytosol | 4.4.1.22 | WP_229359151.1 | -

Subsystem: Methane metabolism